OptFlux repository model iSB619: Arginine and Proline Metabolism
Organism: Staphylococcus aureus subsp. aureus N315
1 reaction and 1 gene.

1. arginine decarboxylase (ARGDC), EC 4.1.1.19
   L-Arginine + H+ => Agmatine + CO2  (cytosol)
   Genes: SA0439